# Cardiolipin Biosynthesis CL(i-15:0/17:0/18:0/25:0) (PW239365)

Organism: Homo sapiens
Category: Metabolic

## Description
Cardiolipin (CL) is an important component of the inner mitochondrial membrane where it constitutes about 20% of the total lipid composition. It is essential for the optimal function of numerous enzymes that are involved in mitochondrial energy metabolism (Wikipedia). Cardiolipin biosynthesis occurs mainly in the mitochondria, but there also exists an alternative synthesis route for CDP-diacylglycerol that takes place in the endoplasmic reticulum. This second route may supplement this pathway. All membrane-localized enzymes are coloured dark green in the image. First, dihydroxyacetone phosphate (or glycerone phosphate) from glycolysis is used by the cytosolic enzyme glycerol-3-phosphate dehydrogenase [NAD(+)] to synthesize sn-glycerol 3-phosphate. Second, the mitochondrial outer membrane enzyme glycerol-3-phosphate acyltransferase esterifies an acyl-group to the sn-1 position of sn-glycerol 3-phosphate to form 1-acyl-sn-glycerol 3-phosphate (lysophosphatidic acid or LPA). Third, the enzyme 1-acyl-sn-glycerol-3-phosphate acyltransferase converts LPA into phosphatidic acid (PA or 1,2-diacyl-sn-glycerol 3-phosphate) by esterifying an acyl-group to the sn-2 position of the glycerol backbone. PA is then transferred to the inner mitochondrial membrane to continue cardiolipin synthesis. Fourth, magnesium-dependent phosphatidate cytidylyltransferase catalyzes the conversion of PA into CDP-diacylglycerol. Fifth, CDP-diacylglycerol--glycerol-3-phosphate 3-phosphatidyltransferase synthesizes phosphatidylglycerophosphate (PGP). Sixth, phosphatidylglycerophosphatase and protein-tyrosine phosphatase dephosphorylates PGP to form phosphatidylglycerol (PG). Last, cardiolipin synthase catalyzes the synthesis of cardiolipin by transferring a phosphatidyl group from a second CDP-diacylglycerol to PG. It requires a divalent metal cation cofactor.

## Proteins
Glycerol-3-phosphate dehydrogenase [NAD(+)], cytoplasmic (GPD1, P21695); 1-Acyl-sn-glycerol-3-phosphate acyltransferase epsilon (AGPAT5, Q9NUQ2); Phosphatidate cytidylyltransferase 2 (CDS2, O95674); CDP-diacylglycerol--glycerol-3-phosphate 3-phosphatidyltransferase, mitochondrial (PGS1, Q32NB8); Phosphatidylglycerophosphatase and protein-tyrosine phosphatase 1 (PTPMT1, Q8WUK0); Cardiolipin synthase (CRLS1, Q9UJA2); Glycerol-3-phosphate acyltransferase

## Genes in the diagram
GPAM

## Metabolites
CDP-DG(18:0/25:0); Coenzyme A; Cytidine monophosphate; Cytidine triphosphate; Dihydroxyacetone phosphate; Glycerol 3-phosphate; Heptadecanoyl-CoA; Hydrogen Ion; Isopentadecanoyl-CoA; LysoPA(i-15:0/0:0); NAD; NADH; PG(16:0/16:0); Phosphate; Pyrophosphate; Water

## Reactions among these elements
1. Dihydroxyacetone phosphate + NADH => Glycerol 3-phosphate + NAD; catalyst: Glycerol-3-phosphate dehydrogenase [NAD(+)], cytoplasmic (GPD1)
2. Isopentadecanoyl-CoA + Glycerol 3-phosphate => Coenzyme A + LysoPA(i-15:0/0:0); catalyst: Glycerol-3-phosphate acyltransferase

## References
PMID 16678169, PMID 21173190, PMID 22409430, PMID 16460752